A KEGG organism pathway
Organism: Enterobacter cloacae ECNIH5 (Prokaryotes > Bacteria > Enterobacteria > Enterobacter) (part 1 of 2)
Genes are placed on KEGG's reference pathway by orthology. The organism may not use every step.

[Reaction sequence 1]
(1) L-Glutamate => L-Glutamyl-tRNA(Glu). tRNA(Glu) + L-Glutamate + ATP <=> L-Glutamyl-tRNA(Glu) + Diphosphate + AMP (R05578, EC 6.1.1.17). Catalysed by glutamyl-tRNA synthetase: gltX (ECNIH5_15325).
(2) L-Glutamyl-tRNA(Glu) => (S)-4-Amino-5-oxopentanoate. L-Glutamyl-tRNA(Glu) + NADPH + H+ <=> (S)-4-Amino-5-oxopentanoate + tRNA(Glu) + NADP+ (R04109, EC 1.2.1.70). Catalysed by glutamyl-tRNA reductase: hemA (ECNIH5_12105).
(3) (S)-4-Amino-5-oxopentanoate => 5-Aminolevulinate. 5-Aminolevulinate <=> (S)-4-Amino-5-oxopentanoate (R02272, EC 5.4.3.8). Catalysed by glutamate-1-semialdehyde 2,1-aminomutase: ECNIH5_03995.
(4) 5-Aminolevulinate => Porphobilinogen. 2 5-Aminolevulinate <=> Porphobilinogen + 2 H2O (R00036, EC 4.2.1.24). Catalysed by porphobilinogen synthase: ECNIH5_04640.
(5) Porphobilinogen => Hydroxymethylbilane. 4 Porphobilinogen + H2O <=> Hydroxymethylbilane + 4 Ammonia (R00084, EC 2.5.1.61). Catalysed by hydroxymethylbilane synthase: hemC (ECNIH5_01075).
(6) Hydroxymethylbilane => Uroporphyrinogen III. Hydroxymethylbilane <=> Uroporphyrinogen III + H2O (R03165, EC 4.2.1.75). Catalysed by uroporphyrinogen-III synthase: hemD (ECNIH5_01070).
(7) Uroporphyrinogen III => Coproporphyrinogen III. Uroporphyrinogen III <=> Coproporphyrinogen III + 4 CO2 (R03197, EC 4.1.1.37). Catalysed by uroporphyrinogen decarboxylase: hemE (ECNIH5_01490).
(8) Coproporphyrinogen III => Protoporphyrinogen IX. Coproporphyrinogen III + Oxygen <=> Protoporphyrinogen IX + 2 CO2 + 2 H2O (R03220, EC 1.3.3.3). Catalysed by coproporphyrinogen III oxidase: ECNIH5_15460. Alternatively: Coproporphyrinogen III + 2 S-Adenosyl-L-methionine <=> Protoporphyrinogen IX + 2 CO2 + 2 L-Methionine + 2 5'-Deoxyadenosine (R06895, EC 1.3.98.3). Catalysed by oxygen-independent coproporphyrinogen III oxidase: ECNIH5_21820.
(9) Protoporphyrinogen IX => Protoporphyrin. Protoporphyrinogen IX + 3 Quinone <=> Protoporphyrin + 3 Hydroquinone (R09489, EC 1.3.5.3). Catalysed by menaquinone-dependent protoporphyrinogen oxidase: hemG (ECNIH5_21010).
(10) Protoporphyrin => Heme. Protoporphyrin + Fe2+ <=> Heme + 2 H+ (R00310, EC 4.98.1.1). Catalysed by protoporphyrin/coproporphyrin ferrochelatase: ECNIH5_05255.

[Reaction sequence 2]
(1) Malonyl-[acyl-carrier protein] => Malonyl-[acp] methyl ester. S-Adenosyl-L-methionine + Malonyl-[acyl-carrier protein] <=> S-Adenosyl-L-homocysteine + Malonyl-[acp] methyl ester (R09543, EC 2.1.1.197). Catalysed by malonyl-CoA O-methyltransferase: ECNIH5_06635.
(2) Malonyl-[acp] methyl ester => 3-Ketoglutaryl-[acp] methyl ester. Malonyl-[acp] methyl ester + Malonyl-[acyl-carrier protein] <=> 3-Ketoglutaryl-[acp] methyl ester + CO2 + Acyl-carrier protein (R10115, EC 2.3.1.179, 2.3.1.41). Catalysed by 3-oxoacyl-[acyl-carrier-protein] synthase I: ECNIH5_15155, ECNIH5_20740; 3-oxoacyl-[acyl-carrier-protein] synthase II: ECNIH5_08245, ECNIH5_20755.
(3) 3-Ketoglutaryl-[acp] methyl ester => 3-Hydroxyglutaryl-[acp] methyl ester. 3-Ketoglutaryl-[acp] methyl ester + NADPH + H+ <=> 3-Hydroxyglutaryl-[acp] methyl ester + NADP+ (R10116, EC 1.1.1.100). Catalysed by 3-oxoacyl-[acyl-carrier protein] reductase: ECNIH5_05860, fabG (ECNIH5_08235), fabG (ECNIH5_20750).
(4) 3-Hydroxyglutaryl-[acp] methyl ester => Enoylglutaryl-[acp] methyl ester. 3-Hydroxyglutaryl-[acp] methyl ester <=> Enoylglutaryl-[acp] methyl ester + H2O (R10117, EC 4.2.1.59). Catalysed by 3-hydroxyacyl-[acyl-carrier-protein] dehydratase: ECNIH5_04115.
(5) Enoylglutaryl-[acp] methyl ester => Glutaryl-[acp] methyl ester. Enoylglutaryl-[acp] methyl ester + NADPH + H+ <=> Glutaryl-[acp] methyl ester + NADP+ (R10118, EC 1.3.1.10). Catalysed by enoyl-[acyl-carrier protein] reductase I: ECNIH5_10190.
(6) Glutaryl-[acp] methyl ester => 3-Ketopimeloyl-[acp] methyl ester. Glutaryl-[acp] methyl ester + Malonyl-[acyl-carrier protein] <=> 3-Ketopimeloyl-[acp] methyl ester + CO2 + Acyl-carrier protein (R10119, EC 2.3.1.179, 2.3.1.41). Catalysed by 3-oxoacyl-[acyl-carrier-protein] synthase I: ECNIH5_15155, ECNIH5_20740; 3-oxoacyl-[acyl-carrier-protein] synthase II: ECNIH5_08245, ECNIH5_20755.
(7) 3-Ketopimeloyl-[acp] methyl ester => 3-Hydroxypimeloyl-[acp] methyl ester. 3-Ketopimeloyl-[acp] methyl ester + NADPH + H+ <=> 3-Hydroxypimeloyl-[acp] methyl ester + NADP+ (R10120, EC 1.1.1.100). Catalysed by 3-oxoacyl-[acyl-carrier protein] reductase: ECNIH5_05860, fabG.
(8) 3-Hydroxypimeloyl-[acp] methyl ester => Enoylpimeloyl-[acp] methyl ester. 3-Hydroxypimeloyl-[acp] methyl ester <=> Enoylpimeloyl-[acp] methyl ester + H2O (R10121, EC 4.2.1.59). Catalysed by 3-hydroxyacyl-[acyl-carrier-protein] dehydratase: ECNIH5_04115.
(9) Enoylpimeloyl-[acp] methyl ester => Pimeloyl-[acyl-carrier protein] methyl ester. Enoylpimeloyl-[acp] methyl ester + NADPH + H+ <=> Pimeloyl-[acyl-carrier protein] methyl ester + NADP+ (R10122, EC 1.3.1.10). Catalysed by enoyl-[acyl-carrier protein] reductase I: ECNIH5_10190.
(10) Pimeloyl-[acyl-carrier protein] methyl ester => Pimeloyl-[acyl-carrier protein]. Pimeloyl-[acyl-carrier protein] methyl ester + H2O <=> Pimeloyl-[acyl-carrier protein] + Methanol (R09725, EC 3.1.1.85). Catalysed by pimeloyl-[acyl-carrier protein] methyl ester esterase: ECNIH5_20385.

[Reaction sequence 3]
(1) GTP => 2,5-Diamino-6-(5-phospho-D-ribosylamino)pyrimidin-4(3H)-one. GTP + 4 H2O <=> Formate + 2,5-Diamino-6-(5-phospho-D-ribosylamino)pyrimidin-4(3H)-one + 2 Orthophosphate (R00425, EC 3.5.4.25). Catalysed by GTP cyclohydrolase II: ribA (ECNIH5_10125).
(2) 2,5-Diamino-6-(5-phospho-D-ribosylamino)pyrimidin-4(3H)-one => 5-Amino-6-(5'-phosphoribosylamino)uracil. 2,5-Diamino-6-(5-phospho-D-ribosylamino)pyrimidin-4(3H)-one + H2O <=> 5-Amino-6-(5'-phosphoribosylamino)uracil + Ammonia (R03459, EC 3.5.4.26). Catalysed by diaminohydroxyphosphoribosylaminopyrimidine deaminase / 5-amino-6-(5-phosphoribosylamino)uracil reductase: ribD (ECNIH5_04855).
(3) 5-Amino-6-(5'-phosphoribosylamino)uracil => 5-Amino-6-(5'-phospho-D-ribitylamino)uracil. 5-Amino-6-(5'-phospho-D-ribitylamino)uracil + NADP+ <=> 5-Amino-6-(5'-phosphoribosylamino)uracil + NADPH + H+ (R03458, EC 1.1.1.193). Catalysed by diaminohydroxyphosphoribosylaminopyrimidine deaminase / 5-amino-6-(5-phosphoribosylamino)uracil reductase: ribD.
(4) 5-Amino-6-(5'-phospho-D-ribitylamino)uracil => 5-Amino-6-(1-D-ribitylamino)uracil. 5-Amino-6-(5'-phospho-D-ribitylamino)uracil + H2O <=> 5-Amino-6-(1-D-ribitylamino)uracil + Orthophosphate (R07280, EC 3.1.3.104). Catalysed by FMN hydrolase / 5-amino-6-(5-phospho-D-ribitylamino)uracil phosphatase: ECNIH5_07015; FMN hydrolase / 5-amino-6-(5-phospho-D-ribitylamino)uracil phosphatase: ECNIH5_01110.
(5) New starting compound: D-Ribulose 5-phosphate => L-3,4-Dihydroxybutan-2-one 4-phosphate. D-Ribulose 5-phosphate <=> L-3,4-Dihydroxybutan-2-one 4-phosphate + Formate (R07281, EC 4.1.99.12). Catalysed by 3,4-dihydroxy 2-butanone 4-phosphate synthase: ribB (ECNIH5_18620).
(6) 5-Amino-6-(1-D-ribitylamino)uracil + L-3,4-Dihydroxybutan-2-one 4-phosphate => 6,7-Dimethyl-8-(D-ribityl)lumazine. 5-Amino-6-(1-D-ribitylamino)uracil + L-3,4-Dihydroxybutan-2-one 4-phosphate <=> 6,7-Dimethyl-8-(D-ribityl)lumazine + 2 H2O + Orthophosphate (R04457, EC 2.5.1.78). Catalysed by 6,7-dimethyl-8-ribityllumazine synthase: ribH (ECNIH5_04860).
(7) 6,7-Dimethyl-8-(D-ribityl)lumazine => Riboflavin. 2 6,7-Dimethyl-8-(D-ribityl)lumazine <=> Riboflavin + 5-Amino-6-(1-D-ribitylamino)uracil (R00066, EC 2.5.1.9). Catalysed by riboflavin synthase: ECNIH5_09295.
(8) Riboflavin => FMN. ATP + Riboflavin <=> ADP + FMN (R00549, EC 2.7.1.26). Catalysed by riboflavin kinase / FMN adenylyltransferase: ECNIH5_03410.
(9) FMN => FAD. ATP + FMN <=> Diphosphate + FAD (R00161, EC 2.7.7.2). Catalysed by riboflavin kinase / FMN adenylyltransferase: ECNIH5_03410.

[Reaction sequence 4]
(1) Chorismate <=> Isochorismate (R01717, EC 5.4.4.2). Catalysed by menaquinone-specific isochorismate synthase: ECNIH5_14870.
(2) Isochorismate => 2-Succinyl-5-enolpyruvyl-6-hydroxy-3-cyclohexene-1-carboxylate. Isochorismate + 2-Oxoglutarate <=> 2-Succinyl-5-enolpyruvyl-6-hydroxy-3-cyclohexene-1-carboxylate + CO2 (R08165, EC 2.2.1.9). Catalysed by 2-succinyl-5-enolpyruvyl-6-hydroxy-3-cyclohexene-1-carboxylate synthase: ECNIH5_14865.
(3) 2-Succinyl-5-enolpyruvyl-6-hydroxy-3-cyclohexene-1-carboxylate => (1R,6R)-6-Hydroxy-2-succinylcyclohexa-2,4-diene-1-carboxylate. 2-Succinyl-5-enolpyruvyl-6-hydroxy-3-cyclohexene-1-carboxylate <=> (1R,6R)-6-Hydroxy-2-succinylcyclohexa-2,4-diene-1-carboxylate + Pyruvate (R08166, EC 4.2.99.20). Catalysed by 2-succinyl-6-hydroxy-2,4-cyclohexadiene-1-carboxylate synthase: ECNIH5_14860.
(4) (1R,6R)-6-Hydroxy-2-succinylcyclohexa-2,4-diene-1-carboxylate => 2-Succinylbenzoate. 2-Succinylbenzoate + H2O <=> (1R,6R)-6-Hydroxy-2-succinylcyclohexa-2,4-diene-1-carboxylate (R04031, EC 4.2.1.113). Catalysed by o-succinylbenzoate synthase: ECNIH5_14850.
(5) 2-Succinylbenzoate => 2-Succinylbenzoyl-CoA. ATP + 2-Succinylbenzoate + CoA <=> AMP + Diphosphate + 2-Succinylbenzoyl-CoA (R04030, EC 6.2.1.26). Catalysed by o-succinylbenzoate---CoA ligase: ECNIH5_14845.
(6) 2-Succinylbenzoyl-CoA => 1,4-Dihydroxy-2-naphthoyl-CoA. 2-Succinylbenzoyl-CoA <=> 1,4-Dihydroxy-2-naphthoyl-CoA + H2O (R07263, EC 4.1.3.36). Catalysed by naphthoate synthase: ECNIH5_14855.
(7) 1,4-Dihydroxy-2-naphthoyl-CoA => 1,4-Dihydroxy-2-naphthoate. 1,4-Dihydroxy-2-naphthoyl-CoA + H2O <=> 1,4-Dihydroxy-2-naphthoate + CoA (R07262, EC 3.1.2.28). Catalysed by 1,4-dihydroxy-2-naphthoyl-CoA hydrolase: ECNIH5_08975.
(8) 1,4-Dihydroxy-2-naphthoate + all-trans-Polyprenyl diphosphate => Demethylmenaquinol. all-trans-Polyprenyl diphosphate + 1,4-Dihydroxy-2-naphthoate <=> Demethylmenaquinol + Diphosphate + CO2 (R10757, EC 2.5.1.74). Catalysed by 1,4-dihydroxy-2-naphthoate polyprenyltransferase: ECNIH5_21475.
(9) Demethylmenaquinol => Menaquinol. Demethylmenaquinol + S-Adenosyl-L-methionine <=> Menaquinol + S-Adenosyl-L-homocysteine (R09736, EC 2.1.1.163). Catalysed by demethylmenaquinone methyltransferase / 2-methoxy-6-polyprenyl-1,4-benzoquinol methylase: ubiE (ECNIH5_01195).

[Reaction sequence 5]
(1) Chorismate <=> 4-Hydroxybenzoate. 4-Hydroxybenzoate + Pyruvate <=> Chorismate (R01302, EC 4.1.3.40). Catalysed by chorismate lyase: ubiC (ECNIH5_01665).
(2) 4-Hydroxybenzoate + all-trans-Polyprenyl diphosphate => 4-Hydroxy-3-polyprenylbenzoate. all-trans-Polyprenyl diphosphate + 4-Hydroxybenzoate <=> 4-Hydroxy-3-polyprenylbenzoate + Diphosphate (R05000, EC 2.5.1.39). Catalysed by 4-hydroxybenzoate polyprenyltransferase: ubiA (ECNIH5_01670).
(3) 4-Hydroxy-3-polyprenylbenzoate => 2-Polyprenylphenol. 2-Polyprenylphenol + CO2 <=> 4-Hydroxy-3-polyprenylbenzoate (R04985, EC 4.1.1.98). Catalysed by 4-hydroxy-3-polyprenylbenzoate decarboxylase: ECNIH5_01235; flavin prenyltransferase: ECNIH5_15095, ECNIH5_16875.
(4) 2-Polyprenylphenol => 2-Polyprenyl-6-hydroxyphenol. 2-Polyprenylphenol + NADPH + H+ + Oxygen <=> 2-Polyprenyl-6-hydroxyphenol + NADP+ + H2O (R08768, EC 1.14.13.240). Catalysed by 2-polyprenylphenol 6-hydroxylase: ECNIH5_17750.
(5) 2-Polyprenyl-6-hydroxyphenol => 2-Polyprenyl-6-methoxyphenol. 2-Polyprenyl-6-hydroxyphenol + S-Adenosyl-L-methionine <=> 2-Polyprenyl-6-methoxyphenol + S-Adenosyl-L-homocysteine (R08769, EC 2.1.1.222). Catalysed by 2-polyprenyl-6-hydroxyphenyl methylase / 3-demethylubiquinone-9 3-methyltransferase: ECNIH5_14765.
(6) 2-Polyprenyl-6-methoxyphenol => 2-Methoxy-6-all-trans-polyprenyl-1,4-benzoquinol. 2-Polyprenyl-6-methoxyphenol + Oxygen <=> 2-Methoxy-6-all-trans-polyprenyl-1,4-benzoquinol + H2O (R12658, EC 1.14.13.-). Catalysed by 2-octaprenyl-6-methoxyphenol hydroxylase: ECNIH5_17755.
(7) 2-Methoxy-6-all-trans-polyprenyl-1,4-benzoquinol => 5-Methoxy-2-methyl-3-(all-trans-polyprenyl)benzene-1,4-diol. S-Adenosyl-L-methionine + 2-Methoxy-6-all-trans-polyprenyl-1,4-benzoquinol <=> S-Adenosyl-L-homocysteine + 5-Methoxy-2-methyl-3-(all-trans-polyprenyl)benzene-1,4-diol (R09737, EC 2.1.1.201). Catalysed by demethylmenaquinone methyltransferase / 2-methoxy-6-polyprenyl-1,4-benzoquinol methylase: ubiE.
(8) 5-Methoxy-2-methyl-3-(all-trans-polyprenyl)benzene-1,4-diol => 3-Demethylubiquinol. 5-Methoxy-2-methyl-3-(all-trans-polyprenyl)benzene-1,4-diol + Reduced acceptor + Oxygen <=> 3-Demethylubiquinol + Acceptor + H2O (R12067, EC 1.14.99.60). Catalysed by 3-demethoxyubiquinol 3-hydroxylase: ubiF (ECNIH5_06165).
(9) 3-Demethylubiquinol => Ubiquinol. S-Adenosyl-L-methionine + 3-Demethylubiquinol <=> S-Adenosyl-L-homocysteine + Ubiquinol (R12657, EC 2.1.1.64). Catalysed by 2-polyprenyl-6-hydroxyphenyl methylase / 3-demethylubiquinone-9 3-methyltransferase: ECNIH5_14765.

[Reaction sequence 6 (genes listed for only part of it)]
(1) Sulfur-carrier protein => Adenylyl-[sulfur-carrier protein]. Sulfur-carrier protein + ATP <=> Adenylyl-[sulfur-carrier protein] + Diphosphate (R07459, EC 2.7.7.73). Catalysed by sulfur carrier protein ThiS adenylyltransferase: ECNIH5_01465.
(2) Adenylyl-[sulfur-carrier protein] => Thiocarboxy-[sulfur-carrier protein]. [Enzyme]-S-sulfanylcysteine + Adenylyl-[sulfur-carrier protein] + Reduced acceptor <=> AMP + Thiocarboxy-[sulfur-carrier protein] + [Enzyme]-cysteine + Acceptor (R07461, EC 2.8.1.4). Catalysed by tRNA uracil 4-sulfurtransferase: ECNIH5_04895.
(3) New starting compound: L-Tyrosine => Iminoglycine. L-Tyrosine + S-Adenosyl-L-methionine + Reduced acceptor <=> Iminoglycine + 4-Cresol + 5'-Deoxyadenosine + L-Methionine + Acceptor (R10246, EC 4.1.99.19). Catalysed by 2-iminoacetate synthase: thiH (ECNIH5_01450).
(4) 1-Deoxy-D-xylulose 5-phosphate + Iminoglycine + Thiocarboxy-[sulfur-carrier protein] => 2-[(2R,5Z)-2-Carboxy-4-methylthiazol-5(2H)-ylidene]ethyl phosphate. 1-Deoxy-D-xylulose 5-phosphate + Iminoglycine + Thiocarboxy-[sulfur-carrier protein] <=> 2-[(2R,5Z)-2-Carboxy-4-methylthiazol-5(2H)-ylidene]ethyl phosphate + Sulfur-carrier protein + 2 H2O (R10247, EC 2.8.1.10). Catalysed by thiazole synthase: ECNIH5_01455.
(5) 2-[(2R,5Z)-2-Carboxy-4-methylthiazol-5(2H)-ylidene]ethyl phosphate => 2-(2-Carboxy-4-methylthiazol-5-yl)ethyl phosphate. Reaction R09977. No gene is listed for this step.
(6) New starting compound: Aminoimidazole ribotide => 4-Amino-2-methyl-5-(phosphooxymethyl)pyrimidine. Aminoimidazole ribotide + S-Adenosyl-L-methionine <=> 4-Amino-2-methyl-5-(phosphooxymethyl)pyrimidine + 5'-Deoxyadenosine + L-Methionine + Formate + CO (R03472, EC 4.1.99.17). Catalysed by phosphomethylpyrimidine synthase: ECNIH5_01475.
(7) 4-Amino-2-methyl-5-(phosphooxymethyl)pyrimidine => 4-Amino-5-hydroxymethyl-2-methylpyrimidine diphosphate. ATP + 4-Amino-2-methyl-5-(phosphooxymethyl)pyrimidine <=> ADP + 4-Amino-5-hydroxymethyl-2-methylpyrimidine diphosphate (R04509, EC 2.7.4.7). Catalysed by hydroxymethylpyrimidine/phosphomethylpyrimidine kinase: ECNIH5_14240.
(8) 4-Amino-5-hydroxymethyl-2-methylpyrimidine diphosphate + 2-(2-Carboxy-4-methylthiazol-5-yl)ethyl phosphate => Thiamin monophosphate. 4-Amino-5-hydroxymethyl-2-methylpyrimidine diphosphate + 2-(2-Carboxy-4-methylthiazol-5-yl)ethyl phosphate <=> Thiamin monophosphate + Diphosphate + CO2 (R10712, EC 2.5.1.3). Catalysed by thiamine-phosphate pyrophosphorylase: ECNIH5_01470.
(9) Thiamin monophosphate => Thiamin diphosphate. ATP + Thiamin monophosphate <=> ADP + Thiamin diphosphate (R00617, EC 2.7.4.16). Catalysed by thiamine-monophosphate kinase: ECNIH5_04870.

[Reaction sequence 7]
(1) L-Glutamyl-tRNA(Glu) => (S)-4-Amino-5-oxopentanoate. Reaction R04109 (hemA), as in step 2 of reaction sequence 1.
(2) (S)-4-Amino-5-oxopentanoate => 5-Aminolevulinate. Reaction R02272 (ECNIH5_03995), as in step 3 of reaction sequence 1.
(3) 5-Aminolevulinate => Porphobilinogen. Reaction R00036 (ECNIH5_04640), as in step 4 of reaction sequence 1.
(4) Porphobilinogen => Hydroxymethylbilane. Reaction R00084 (hemC), as in step 5 of reaction sequence 1.
(5) Hydroxymethylbilane => Uroporphyrinogen III. Reaction R03165 (hemD), as in step 6 of reaction sequence 1.
(6) Uroporphyrinogen III => Precorrin 2. 2 S-Adenosyl-L-methionine + Uroporphyrinogen III <=> 2 S-Adenosyl-L-homocysteine + Precorrin 2 (R03194, EC 2.1.1.107). Catalysed by uroporphyrin-III C-methyltransferase / precorrin-2 dehydrogenase / sirohydrochlorin ferrochelatase: ECNIH5_16960, cysG (ECNIH5_20230); uroporphyrin-III C-methyltransferase: ECNIH5_01065.
(7) Precorrin 2 => Sirohydrochlorin. Precorrin 2 + NAD+ <=> Sirohydrochlorin + NADH + H+ (R03947, EC 1.3.1.76). Catalysed by uroporphyrin-III C-methyltransferase / precorrin-2 dehydrogenase / sirohydrochlorin ferrochelatase: ECNIH5_16960, cysG.
(8) Sirohydrochlorin => Siroheme. Siroheme + 2 H+ <=> Fe2+ + Sirohydrochlorin (R02864, EC 4.99.1.4). Catalysed by uroporphyrin-III C-methyltransferase / precorrin-2 dehydrogenase / sirohydrochlorin ferrochelatase: ECNIH5_16960, cysG.

[Reaction sequence 8]
(1) Chorismate <=> 4-Hydroxybenzoate. Reaction R01302 (ubiC), as in step 1 of reaction sequence 5.
(2) 4-Hydroxybenzoate + all-trans-Polyprenyl diphosphate => 4-Hydroxy-3-polyprenylbenzoate. Reaction R05000 (ubiA), as in step 2 of reaction sequence 5.
(3) 4-Hydroxy-3-polyprenylbenzoate => 2-Polyprenylphenol. Reaction R04985 (ECNIH5_01235, ECNIH5_15095, ECNIH5_16875), as in step 3 of reaction sequence 5.
(4) 2-Polyprenylphenol => 2-Polyprenyl-6-hydroxyphenol. 2-Polyprenylphenol + Prephenate + Acceptor <=> 2-Polyprenyl-6-hydroxyphenol + Phenylpyruvate + CO2 + Reduced acceptor (R13439, EC 1.97.1.15). Catalysed by 2-(all-trans-polyprenyl)phenol 6-hydroxylase (prephenate) UbiU: ECNIH5_19190; 2-(all-trans-polyprenyl)phenol 6-hydroxylase (prephenate) UbiV: ECNIH5_19195.
(5) 2-Polyprenyl-6-hydroxyphenol => 2-Polyprenyl-6-methoxyphenol. Reaction R08769 (ECNIH5_14765), as in step 5 of reaction sequence 5.
(6) 2-Polyprenyl-6-methoxyphenol => 2-Methoxy-6-all-trans-polyprenyl-1,4-benzoquinol. 2-Polyprenyl-6-methoxyphenol + Prephenate + Acceptor <=> 2-Methoxy-6-all-trans-polyprenyl-1,4-benzoquinol + Phenylpyruvate + CO2 + Reduced acceptor (R13440, EC 1.97.1.15). Catalysed by 2-(all-trans-polyprenyl)phenol 6-hydroxylase (prephenate) UbiU: ECNIH5_19190; 2-(all-trans-polyprenyl)phenol 6-hydroxylase (prephenate) UbiV: ECNIH5_19195.
(7) 2-Methoxy-6-all-trans-polyprenyl-1,4-benzoquinol => 5-Methoxy-2-methyl-3-(all-trans-polyprenyl)benzene-1,4-diol. Reaction R09737 (ubiE), as in step 7 of reaction sequence 5.
(8) 5-Methoxy-2-methyl-3-(all-trans-polyprenyl)benzene-1,4-diol => 3-Demethylubiquinol. 5-Methoxy-2-methyl-3-(all-trans-polyprenyl)benzene-1,4-diol + Prephenate + Acceptor <=> 3-Demethylubiquinol + Phenylpyruvate + CO2 + Reduced acceptor (R13441, EC 1.97.1.15). Catalysed by 2-(all-trans-polyprenyl)phenol 6-hydroxylase (prephenate) UbiU: ECNIH5_19190; 2-(all-trans-polyprenyl)phenol 6-hydroxylase (prephenate) UbiV: ECNIH5_19195.
(9) 3-Demethylubiquinol => Ubiquinol. Reaction R12657 (ECNIH5_14765), as in step 9 of reaction sequence 5.

[Reaction sequence 9 (genes listed for only part of it)]
(1) GTP => Formamidopyrimidine nucleoside triphosphate. GTP + H2O <=> Formamidopyrimidine nucleoside triphosphate (R00428, EC 3.5.4.16). Catalysed by GTP cyclohydrolase IA: folE (ECNIH5_14525).
(2) Formamidopyrimidine nucleoside triphosphate => 2,5-Diaminopyrimidine nucleoside triphosphate. Formamidopyrimidine nucleoside triphosphate + H2O <=> 2,5-Diaminopyrimidine nucleoside triphosphate + Formate (R05046, EC 3.5.4.16). Catalysed by GTP cyclohydrolase IA: folE.
(3) 2,5-Diaminopyrimidine nucleoside triphosphate <=> 2,5-Diamino-6-(5'-triphosphoryl-3',4'-trihydroxy-2'-oxopentyl)-amino-4-oxopyrimidine (R05048, EC 3.5.4.16). Catalysed by GTP cyclohydrolase IA: folE.
(4) 2,5-Diamino-6-(5'-triphosphoryl-3',4'-trihydroxy-2'-oxopentyl)-amino-4-oxopyrimidine => 7,8-Dihydroneopterin 3'-triphosphate. 7,8-Dihydroneopterin 3'-triphosphate + H2O <=> 2,5-Diamino-6-(5'-triphosphoryl-3',4'-trihydroxy-2'-oxopentyl)-amino-4-oxopyrimidine (R04639, EC 3.5.4.16). Catalysed by GTP cyclohydrolase IA: folE.
(5) 7,8-Dihydroneopterin 3'-triphosphate => Dihydroneopterin phosphate. 7,8-Dihydroneopterin 3'-triphosphate + H2O <=> Dihydroneopterin phosphate + Diphosphate (R04638, EC 3.6.1.67). Catalysed by dihydroneopterin triphosphate diphosphatase: nudB (ECNIH5_12980).
(6) Dihydroneopterin phosphate => 7,8-Dihydroneopterin. Reaction R04621. No gene is listed for this step.
(7) 7,8-Dihydroneopterin => 6-(Hydroxymethyl)-7,8-dihydropterin. 7,8-Dihydroneopterin <=> Glycolaldehyde + 6-(Hydroxymethyl)-7,8-dihydropterin (R03504, EC 4.1.2.25). Catalysed by 7,8-dihydroneopterin aldolase/epimerase/oxygenase: folB (ECNIH5_18660).
(8) 6-(Hydroxymethyl)-7,8-dihydropterin => 6-Hydroxymethyl-7,8-dihydropterin diphosphate. ATP + 6-(Hydroxymethyl)-7,8-dihydropterin <=> AMP + 6-Hydroxymethyl-7,8-dihydropterin diphosphate (R03503, EC 2.7.6.3). Catalysed by 2-amino-4-hydroxy-6-hydroxymethyldihydropteridine diphosphokinase: ECNIH5_03935.
(9) From the product of step 7: 6-(Hydroxymethyl)-7,8-dihydropterin => Dihydropteroate. 6-(Hydroxymethyl)-7,8-dihydropterin + 4-Aminobenzoate <=> Dihydropteroate + H2O (R03066, EC 2.5.1.15). Catalysed by dihydropteroate synthase: folP (ECNIH5_19285).
(10) From the product of step 8: 6-Hydroxymethyl-7,8-dihydropterin diphosphate => Dihydropteroate. 6-Hydroxymethyl-7,8-dihydropterin diphosphate + 4-Aminobenzoate <=> Diphosphate + Dihydropteroate (R03067, EC 2.5.1.15). Catalysed by dihydropteroate synthase: folP.

This pathway is Biosynthesis of cofactors - Enterobacter cloacae ECNIH5.
KEGG pathway ecli01240
Class: Pathway map
